One subsystem of FNEB6-bin-6_model_KBase_model (celawson87/reverseEcology), a genome-scale metabolic model of an organism or community that the file does not name: 4 reactions and 5 genes.
The model file names no subsystems; reactions are grouped by the subsystem or pathway that their identifiers have in BiGG, VMH, KEGG or MetaCyc, so a group may be only a fragment of its pathway.

- 4-Methyl-5--2-phosphoethyl-thiazole + 4-Amino-2-methyl-5-diphosphomethylpyrimidine <=> PPi + Thiamine phosphate in the cytosol_0. 2 methyl 4 amino 5 hydroxymethylpyrimidine diphosphate 4 methyl 5 2 phosphoethyl thiazole 2 methyl 4 aminopyridine 5 methenyltransferase (EC 2.5.1.3), encoded by FNEB6-bin-6.genome.CDS.7305.
- ATP + H+ + Thiamine phosphate <=> ADP + TPP in the cytosol_0. ATP:thiamin-phosphate phosphotransferase (EC 2.7.4.16), encoded by FNEB6-bin-6.genome.CDS.5801.
- H2O + Thiamin => H+ + Toxopyrimidine + 4-Methyl-5--2-hydroxyethyl-thiazole in the cytosol_0. Thiamin hydrolase (EC 3.5.99.2), encoded by FNEB6-bin-6.genome.CDS.4688 or FNEB6-bin-6.genome.CDS.8760.
- Pyruvate + H+ + Glyceraldehyde3-phosphate => CO2 + 1-deoxy-D-xylulose5-phosphate in the cytosol_0. 1-Deoxy-D-xylulose-5-phosphate pyruvate-lyase (carboxylating) (EC 2.2.1.7), encoded by FNEB6-bin-6.genome.CDS.6848.

Genes: FNEB6-bin-6.genome.CDS.7305, FNEB6-bin-6.genome.CDS.4688, FNEB6-bin-6.genome.CDS.8760, FNEB6-bin-6.genome.CDS.6848, FNEB6-bin-6.genome.CDS.5801

Subsystem: Thiamine metabolism